Path2Models BMID000000141056: Ethylbenzene degradation
Organism: Xylella fastidiosa (strain Temecula1 / ATCC 700964)
1 reaction and 1 gene.
The model assigns no subsystems; reactions are grouped by the KEGG pathway of their KEGG reaction, so a group may be only a fragment of its pathway. Arrows are two-way because the pipeline did not curate directions.

- H(+) + NADH(2-) + ethylbenzene + dioxygen ⇌ cis-1,2-dihydro-3-ethylcatechol + NAD(+) in the intracellular. R05440 (EC 1.14.12.-), encoded by PD0689.